Biosynthesis of secondary metabolites - Yokenella regensburgei (part 2 of 3)
KEGG pathway yre01110
Organism: Yokenella regensburgei (Prokaryotes > Bacteria > Enterobacteria > Yokenella)
The steps and any description are KEGG's general ones. This genome's genes are matched to them by orthology.

Phenylalanine biosynthesis, chorismate => phenylpyruvate => phenylalanine (module M00024, complete in this genome):
Step 1: Chorismate <=> Prephenate (R01715, EC 5.4.99.5). Catalysed by chorismate mutase / prephenate dehydratase: pheA (HEC60_12295); chorismate mutase / prephenate dehydrogenase: tyrA (HEC60_12300).
Step 2: Prephenate <=> Phenylpyruvate. Prephenate <=> Phenylpyruvate + H2O + CO2 (R01373, EC 4.2.1.51, 4.2.1.91). Catalysed by cyclohexadienyl dehydratase: HEC60_22485; chorismate mutase / prephenate dehydratase: pheA.
Step 3: Phenylpyruvate <=> L-Phenylalanine. L-Phenylalanine + 2-Oxoglutarate <=> Phenylpyruvate + L-Glutamate (R00694, EC 2.6.1.1, 2.6.1.57, 2.6.1.9). Catalysed by aspartate aminotransferase: HEC60_01810; histidinol-phosphate aminotransferase: hisC; aromatic-amino-acid transaminase: tyrB (HEC60_19395).

Cysteine biosynthesis, serine => cysteine (module M00021, complete in this genome):
Step 1: L-Serine <=> O-Acetyl-L-serine. L-Serine + Acetyl-CoA <=> O-Acetyl-L-serine + CoA (R00586, EC 2.3.1.30). Catalysed by serine O-acetyltransferase: HEC60_09835, cysE (HEC60_17295).
Step 2: O-Acetyl-L-serine + Hydrogen sulfide <=> L-Cysteine. O-Acetyl-L-serine + Hydrogen sulfide <=> L-Cysteine + Acetate (R00897, EC 2.5.1.47). Catalysed by cysteine synthase: HEC60_23085.

C5 isoprenoid biosynthesis, non-mevalonate pathway (module M00096, partly present):
Step 1: D-Glyceraldehyde 3-phosphate + Pyruvate <=> 1-Deoxy-D-xylulose 5-phosphate. Pyruvate + D-Glyceraldehyde 3-phosphate <=> 1-Deoxy-D-xylulose 5-phosphate + CO2 (R05636, EC 2.2.1.7). Catalysed by 1-deoxy-D-xylulose-5-phosphate synthase: dxs (HEC60_22935).
Step 2: 1-Deoxy-D-xylulose 5-phosphate <=> 2-C-Methyl-D-erythritol 4-phosphate. 2-C-Methyl-D-erythritol 4-phosphate + NADP+ <=> 1-Deoxy-D-xylulose 5-phosphate + NADPH + H+ (R05688, EC 1.1.1.267). Catalysed by 1-deoxy-D-xylulose-5-phosphate reductoisomerase: ispC (HEC60_22005).
Step 3: 2-C-Methyl-D-erythritol 4-phosphate <=> 4-(Cytidine 5'-diphospho)-2-C-methyl-D-erythritol. 2-C-Methyl-D-erythritol 4-phosphate + CTP <=> 4-(Cytidine 5'-diphospho)-2-C-methyl-D-erythritol + Diphosphate (R05633, EC 2.7.7.60). Catalysed by 2-C-methyl-D-erythritol 4-phosphate cytidylyltransferase: ispD (HEC60_13425).
Step 4: 4-(Cytidine 5'-diphospho)-2-C-methyl-D-erythritol <=> 2-Phospho-4-(cytidine 5'-diphospho)-2-C-methyl-D-erythritol. 4-(Cytidine 5'-diphospho)-2-C-methyl-D-erythritol + ATP <=> 2-Phospho-4-(cytidine 5'-diphospho)-2-C-methyl-D-erythritol + ADP (R05634, EC 2.7.1.148). Catalysed by 4-diphosphocytidyl-2-C-methyl-D-erythritol kinase: ispE (HEC60_07210).
Step 5: 2-Phospho-4-(cytidine 5'-diphospho)-2-C-methyl-D-erythritol <=> 2-C-Methyl-D-erythritol 2,4-cyclodiphosphate. 2-Phospho-4-(cytidine 5'-diphospho)-2-C-methyl-D-erythritol <=> 2-C-Methyl-D-erythritol 2,4-cyclodiphosphate + CMP (R05637, EC 4.6.1.12). Catalysed by 2-C-methyl-D-erythritol 2,4-cyclodiphosphate synthase: ispF (HEC60_13420).
Step 6: 2-C-Methyl-D-erythritol 2,4-cyclodiphosphate <=> 1-Hydroxy-2-methyl-2-butenyl 4-diphosphate. 2-C-Methyl-D-erythritol 2,4-cyclodiphosphate + 2 Reduced ferredoxin <=> 1-Hydroxy-2-methyl-2-butenyl 4-diphosphate + H2O + 2 Oxidized ferredoxin (R08689, EC 1.17.7.1). Catalysed by (E)-4-hydroxy-3-methylbut-2-enyl-diphosphate synthase: ispG (HEC60_11890). Alternatively: 1-Hydroxy-2-methyl-2-butenyl 4-diphosphate + H2O + Oxidized flavodoxin <=> 2-C-Methyl-D-erythritol 2,4-cyclodiphosphate + Reduced flavodoxin (R10859, EC 1.17.7.3). Catalysed by (E)-4-hydroxy-3-methylbut-2-enyl-diphosphate synthase: ispG.
Step 7: 1-Hydroxy-2-methyl-2-butenyl 4-diphosphate <=> Isopentenyl diphosphate. 1-Hydroxy-2-methyl-2-butenyl 4-diphosphate + 2 Reduced ferredoxin + 2 H+ <=> Isopentenyl diphosphate + 2 Oxidized ferredoxin + H2O (R05884, EC 1.17.7.4). Catalysed by 4-hydroxy-3-methylbut-2-en-1-yl diphosphate reductase: ispH (HEC60_21355).
Step 8: Isopentenyl diphosphate <=> Dimethylallyl diphosphate. Reaction R01123. No gene is listed for this step.

Lysine biosynthesis, DAP aminotransferase pathway, aspartate => lysine (module M00527, partly present):
Step 1: L-Aspartate <=> 4-Phospho-L-aspartate. Reaction R00480 (lysC, thrA, HEC60_18410), as in step 1 of module M00018.
Step 2: 4-Phospho-L-aspartate <=> L-Aspartate 4-semialdehyde. Reaction R02291 (asd), as in step 2 of module M00018.
Step 3: L-Aspartate 4-semialdehyde <=> (2S,4S)-4-Hydroxy-2,3,4,5-tetrahydrodipicolinate. L-Aspartate 4-semialdehyde + Pyruvate <=> (2S,4S)-4-Hydroxy-2,3,4,5-tetrahydrodipicolinate + H2O (R10147, EC 4.3.3.7). Catalysed by 4-hydroxy-tetrahydrodipicolinate synthase: dapA (HEC60_11730).
Step 4: (2S,4S)-4-Hydroxy-2,3,4,5-tetrahydrodipicolinate <=> 2,3,4,5-Tetrahydrodipicolinate. 2,3,4,5-Tetrahydrodipicolinate + NAD+ + H2O <=> (2S,4S)-4-Hydroxy-2,3,4,5-tetrahydrodipicolinate + NADH + H+ (R04198, EC 1.17.1.8). Catalysed by 4-hydroxy-tetrahydrodipicolinate reductase: dapB (HEC60_21405). Alternatively: 2,3,4,5-Tetrahydrodipicolinate + NADP+ + H2O <=> (2S,4S)-4-Hydroxy-2,3,4,5-tetrahydrodipicolinate + NADPH + H+ (R04199, EC 1.17.1.8). Catalysed by 4-hydroxy-tetrahydrodipicolinate reductase: dapB.
Step 5: 2,3,4,5-Tetrahydrodipicolinate <=> LL-2,6-Diaminoheptanedioate. Reaction R07613. No gene is listed for this step.
Step 6: LL-2,6-Diaminoheptanedioate <=> meso-2,6-Diaminoheptanedioate (R02735, EC 5.1.1.7). Catalysed by diaminopimelate epimerase: dapF (HEC60_18790).
Step 7: meso-2,6-Diaminoheptanedioate <=> L-Lysine. meso-2,6-Diaminoheptanedioate <=> L-Lysine + CO2 (R00451, EC 4.1.1.20). Catalysed by diaminopimelate decarboxylase: lysA (HEC60_13795).

Ornithine-ammonia cycle (module M00978, partly present):
Step 1: Ammonia <=> L-Glutamine. ATP + L-Glutamate + Ammonia <=> ADP + Orthophosphate + L-Glutamine (R00253, EC 6.3.1.2). Catalysed by glutamine synthetase: glnA (HEC60_18155).
Step 2: L-Glutamine <=> Carbamoyl phosphate. 2 ATP + L-Glutamine + HCO3- + H2O <=> 2 ADP + Orthophosphate + L-Glutamate + Carbamoyl phosphate (R00575, EC 6.3.5.5). Catalysed by carbamoyl-phosphate synthase large subunit: carB (HEC60_21415); carbamoyl-phosphate synthase small subunit: carA (HEC60_21410).
Step 3: Carbamoyl phosphate <=> L-Citrulline. Carbamoyl phosphate + L-Ornithine <=> Orthophosphate + L-Citrulline (R01398, EC 2.1.3.3). Catalysed by ornithine carbamoyltransferase: argF (HEC60_20285), argF (HEC60_20305).
Step 4: L-Citrulline <=> N-(L-Arginino)succinate. ATP + L-Citrulline + L-Aspartate <=> AMP + Diphosphate + N-(L-Arginino)succinate (R01954, EC 6.3.4.5). Catalysed by argininosuccinate synthase: argG (HEC60_15320).
Step 5: N-(L-Arginino)succinate <=> L-Arginine. N-(L-Arginino)succinate <=> Fumarate + L-Arginine (R01086, EC 4.3.2.1). Catalysed by argininosuccinate lyase: argH (HEC60_17575).
Step 6: L-Arginine <=> CO2 + Ammonia. Reaction R13308. No gene is listed for this step.

Trehalose biosynthesis, D-glucose-1P => trehalose (module M00565, partly present):
Step 1: D-Glucose 1-phosphate <=> ADP-glucose. ATP + D-Glucose 1-phosphate <=> Diphosphate + ADP-glucose (R00948, EC 2.7.7.27). Catalysed by glucose-1-phosphate adenylyltransferase: glgC (HEC60_16530).
Step 2: ADP-glucose <=> Amylose. ADP-glucose + Amylose <=> ADP + Amylose (R02421, EC 2.4.1.21). Catalysed by starch synthase: glgA (HEC60_16525).
Step 3: Amylose <=> Starch (R02110, EC 2.4.1.18). Catalysed by 1,4-alpha-glucan branching enzyme: glgB (HEC60_16540).
Step 4: Starch <=> Maltodextrin. Reaction R11261. No gene is listed for this step.
Step 5: Maltodextrin <=> 1-alpha-D-[(1->4)-alpha-D-Glucosyl](n-1)-alpha-D-glucopyranoside. Reaction R01824. No gene is listed for this step.
Step 6: 1-alpha-D-[(1->4)-alpha-D-Glucosyl](n-1)-alpha-D-glucopyranoside <=> alpha,alpha-Trehalose. Reaction R11256. No gene is listed for this step.

dTDP-L-Rha biosynthesis, Glc-1P => dTDP-L-Rha (module M00793, partly present):
Step 1: D-Glucose 1-phosphate <=> dTDP-glucose. dTTP + D-Glucose 1-phosphate <=> Diphosphate + dTDP-glucose (R02328, EC 2.7.7.24). Catalysed by glucose-1-phosphate thymidylyltransferase: rfbA (HEC60_09825).
Step 2: dTDP-glucose <=> dTDP-4-oxo-6-deoxy-D-glucose. dTDP-glucose <=> dTDP-4-oxo-6-deoxy-D-glucose + H2O (R06513, EC 4.2.1.46). Catalysed by dTDP-glucose 4,6-dehydratase: rfbB (HEC60_09870).
Step 3: dTDP-4-oxo-6-deoxy-D-glucose <=> dTDP-4-dehydro-beta-L-rhamnose (R06514, EC 5.1.3.13). Catalysed by dTDP-4-dehydrorhamnose 3,5-epimerase: rfbC (HEC60_09845).
Step 4: dTDP-4-dehydro-beta-L-rhamnose <=> dTDP-L-rhamnose. Reaction R02777. No gene is listed for this step.

C10-C20 isoprenoid biosynthesis, bacteria (module M00364, partly present):
Step 1: Dimethylallyl diphosphate + Isopentenyl diphosphate <=> Geranyl diphosphate. Dimethylallyl diphosphate + Isopentenyl diphosphate <=> Diphosphate + Geranyl diphosphate (R01658, EC 2.5.1.1). Catalysed by farnesyl diphosphate synthase: ispA (HEC60_22940).
Step 2: Geranyl diphosphate + Isopentenyl diphosphate <=> trans,trans-Farnesyl diphosphate. Geranyl diphosphate + Isopentenyl diphosphate <=> Diphosphate + trans,trans-Farnesyl diphosphate (R02003, EC 2.5.1.10). Catalysed by farnesyl diphosphate synthase: ispA.
Step 3: trans,trans-Farnesyl diphosphate + Isopentenyl diphosphate <=> Geranylgeranyl diphosphate. Reaction R02061. No gene is listed for this step.

Further reactions:
* 3-Oxo-OPC8-CoA <=> OPC6-CoA. OPC6-CoA + Acetyl-CoA <=> CoA + 3-Oxo-OPC8-CoA (R07891, EC 2.3.1.16). Catalysed by acetyl-CoA acyltransferase: fadI (HEC60_11110), fadA (HEC60_18950).
* 3-Oxo-OPC6-CoA <=> OPC4-CoA. OPC4-CoA + Acetyl-CoA <=> CoA + 3-Oxo-OPC6-CoA (R07895, EC 2.3.1.16). Catalysed by acetyl-CoA acyltransferase: fadI, fadA.
* 3-Oxo-OPC4-CoA <=> (+)-7-Isojasmonic acid CoA. (+)-7-Isojasmonic acid CoA + Acetyl-CoA <=> CoA + 3-Oxo-OPC4-CoA (R07899, EC 2.3.1.16). Catalysed by acetyl-CoA acyltransferase: fadI, fadA.
* Acetyl-CoA <=> Acetoacetyl-CoA. 2 Acetyl-CoA <=> CoA + Acetoacetyl-CoA (R00238, EC 2.3.1.16, 2.3.1.9). Catalysed by acetyl-CoA C-acetyltransferase: HEC60_13825; acetyl-CoA acyltransferase: fadI, fadA.
* trans-Anhydromevalonate 5-phosphate <=> Isopentenyl phosphate. trans-Anhydromevalonate 5-phosphate <=> Isopentenyl phosphate + CO2 (R12895, EC 4.1.1.126). Catalysed by flavin prenyltransferase: HEC60_03615, HEC60_09295, HEC60_10945.
* 5-Methylphenazine-1-carboxylate <=> Pyocyanine. 5-Methylphenazine-1-carboxylate + NADH + Oxygen <=> Pyocyanine + NAD+ + CO2 + H2O (R11346, EC 1.14.13.218). Catalysed by 5-methylphenazine-1-carboxylate 1-monooxygenase: HEC60_05120.
* 2-Phosphoglycolate <=> Glycolate. 2-Phosphoglycolate + H2O <=> Glycolate + Orthophosphate (R01334, EC 3.1.3.18). Catalysed by phosphoglycolate phosphatase: gph (HEC60_16335).
* Glycine <=> L-Serine. 5,10-Methylenetetrahydrofolate + Glycine + H2O <=> Tetrahydrofolate + L-Serine (R00945, EC 2.1.2.1). Catalysed by glycine hydroxymethyltransferase: HEC60_12075.
* Hydroxypyruvate <=> D-Glycerate. D-Glycerate + NAD+ <=> Hydroxypyruvate + NADH + H+ (R01388, EC 1.1.1.81). Catalysed by glyoxylate/hydroxypyruvate/2-ketogluconate reductase: ghrB (HEC60_17085); glyoxylate/hydroxypyruvate reductase: ghrA (HEC60_02525).
* Hydroxypyruvate <=> D-Glycerate. D-Glycerate + NADP+ <=> Hydroxypyruvate + NADPH + H+ (R01392, EC 1.1.1.79, 1.1.1.81). Catalysed by glyoxylate/hydroxypyruvate/2-ketogluconate reductase: ghrB; glyoxylate/hydroxypyruvate reductase: ghrA.
* Glycine <=> Ammonia. Glycine + Tetrahydrofolate + NAD+ <=> 5,10-Methylenetetrahydrofolate + Ammonia + CO2 + NADH + H+ (R01221, EC 1.4.1.27). Catalysed by glycine cleavage system P protein (glycine dehydrogenase): gcvP (HEC60_14010); dihydrolipoyl dehydrogenase: lpdA (HEC60_21765); glycine cleavage system T protein (aminomethyltransferase): gcvT (HEC60_14020); glycine cleavage system H protein: gcvH (HEC60_14015).
* 3,4-Dihydroxy-L-phenylalanine <=> 4,5-seco-Dopa. 3,4-Dihydroxy-L-phenylalanine + Oxygen <=> 4,5-seco-Dopa (R08836, EC 1.13.11.-). Catalysed by 4,5-DOPA dioxygenase extradiol: ygiD (HEC60_14700).
* D-Fructose 6-phosphate <=> D-Mannose 6-phosphate. D-Mannose 6-phosphate <=> D-Fructose 6-phosphate (R00772, EC 5.3.1.8). Catalysed by mannose-6-phosphate isomerase: manA (HEC60_06355).
* D-Mannose 6-phosphate <=> D-Mannose 1-phosphate (R01818, EC 5.4.2.8). Catalysed by phosphomannomutase: cpsG (HEC60_09905).
* D-Mannose 1-phosphate <=> GDP-mannose. GTP + D-Mannose 1-phosphate <=> Diphosphate + GDP-mannose (R00885, EC 2.7.7.13). Catalysed by mannose-1-phosphate guanylyltransferase: cpsB (HEC60_09910).
* L-Galactose <=> L-Galactono-1,4-lactone. L-Galactose + NAD+ <=> L-Galactono-1,4-lactone + NADH + H+ (R07675, EC 1.1.1.122). Catalysed by D-threo-aldose 1-dehydrogenase: HEC60_13350.
* Anthraniloyl-CoA <=> 2-Methylquinolin-4-ol. Anthraniloyl-CoA + 2 Malonyl-CoA <=> 2-Methylquinolin-4-ol + 3 CO2 + 3 CoA (R12049, EC 2.3.1.-). Catalysed by acyl carrier protein: acpP (HEC60_02800), HEC60_07270, HEC60_22620, HEC60_22625.
* Indoleglycerol phosphate <=> Indole. Indoleglycerol phosphate <=> Indole + D-Glyceraldehyde 3-phosphate (R02340, EC 4.2.1.20). Catalysed by tryptophan synthase alpha chain: trpA; tryptophan synthase beta chain: trpB.
* L-Methionine <=> S-Adenosyl-L-methionine. Orthophosphate + Diphosphate + S-Adenosyl-L-methionine <=> ATP + L-Methionine + H2O (R00177, EC 2.5.1.6). Catalysed by S-adenosylmethionine synthetase: metK (HEC60_14270).
* Prephenate <=> L-Arogenate. Oxaloacetate + L-Arogenate <=> L-Aspartate + Prephenate (R01731, EC 2.6.1.57). Catalysed by aromatic-amino-acid transaminase: tyrB.
* L-Ornithine <=> D-Ornithine (R00672, EC 5.1.1.12). Catalysed by ornithine racemase: HEC60_10955.
* L-Arogenate <=> L-Phenylalanine. L-Arogenate <=> L-Phenylalanine + H2O + CO2 (R00691, EC 4.2.1.51, 4.2.1.91). Catalysed by cyclohexadienyl dehydratase: HEC60_22485; chorismate mutase / prephenate dehydratase: pheA.
* L-Lysine <=> Cadaverine. L-Lysine <=> Cadaverine + CO2 (R00462, EC 4.1.1.18). Catalysed by lysine decarboxylase: cadA (HEC60_13890), HEC60_22070.
* L-Glutamate + L-Cysteine => gamma-L-Glutamyl-L-cysteine. ATP + L-Glutamate + L-Cysteine <=> ADP + Orthophosphate + gamma-L-Glutamyl-L-cysteine (R00894, EC 6.3.2.2). Catalysed by glutamate---cysteine ligase: gshA (HEC60_13095).
* trans,trans-Farnesyl diphosphate <=> di-trans,poly-cis-Undecaprenyl diphosphate. trans,trans-Farnesyl diphosphate + 8 Isopentenyl diphosphate <=> di-trans,poly-cis-Undecaprenyl diphosphate + 8 Diphosphate (R06447, EC 2.5.1.31). Catalysed by undecaprenyl diphosphate synthase: ispU (HEC60_22010).
* trans,trans-Farnesyl diphosphate <=> all-trans-Octaprenyl diphosphate. trans,trans-Farnesyl diphosphate + 5 Isopentenyl diphosphate <=> all-trans-Octaprenyl diphosphate + 5 Diphosphate (R09248, EC 2.5.1.90). Catalysed by octaprenyl-diphosphate synthase: ispB (HEC60_15410).
* Acyl-carrier protein + Malonyl-CoA <=> Malonyl-[acyl-carrier protein]. Malonyl-CoA + Acyl-carrier protein <=> CoA + Malonyl-[acyl-carrier protein] (R01626, EC 2.3.1.39). Catalysed by [acyl-carrier-protein] S-malonyltransferase: fabD (HEC60_02790).
* Acetyl-CoA <=> Malonyl-CoA. ATP + Acetyl-CoA + HCO3- <=> ADP + Orthophosphate + Malonyl-CoA (R00742, EC 6.4.1.2). Catalysed by acetyl-CoA carboxylase, biotin carboxylase subunit: accC (HEC60_15770); acetyl-CoA carboxylase carboxyl transferase subunit alpha: accA (HEC60_22065); acetyl-CoA carboxylase carboxyl transferase subunit beta: accD (HEC60_10995); acetyl-CoA carboxylase biotin carboxyl carrier protein: accB (HEC60_15765).
* Acetate <=> Acetyl-CoA. ATP + Acetate + CoA <=> AMP + Diphosphate + Acetyl-CoA (R00235, EC 6.2.1.1). Catalysed by acetyl-CoA synthetase: acs (HEC60_19495).
* Propanoyl-CoA + Acetyl-CoA <=> 2-Methylacetoacetyl-CoA. Propanoyl-CoA + Acetyl-CoA <=> CoA + 2-Methylacetoacetyl-CoA (R00927, EC 2.3.1.16). Catalysed by acetyl-CoA acyltransferase: fadI, fadA.
* cis-beta-D-Glucosyl-2-hydroxycinnamate <=> cis-2-Hydroxycinnamate. cis-beta-D-Glucosyl-2-hydroxycinnamate + H2O <=> cis-2-Hydroxycinnamate + D-Glucose (R04998, EC 3.2.1.21). Catalysed by beta-glucosidase: HEC60_04655, bglX (HEC60_10235).
* Acetaldehyde <=> Acetate. Acetaldehyde + NADP+ + H2O <=> Acetate + NADPH + H+ (R00711, EC 1.2.1.-). Catalysed by aldehyde dehydrogenase: HEC60_17220.
* Malonyl-CoA <=> Dodecanoyl-[acyl-carrier protein]. Malonyl-CoA + Acetyl-CoA <=> Dodecanoyl-[acyl-carrier protein] (R11671). Catalysed by 3-oxoacyl-[acyl-carrier protein] reductase: HEC60_01355, fabG (HEC60_02795), fabG (HEC60_22565); enoyl-[acyl-carrier protein] reductase I: fabI (HEC60_04770); [acyl-carrier-protein] S-malonyltransferase: fabD.
* L-Aspartate <=> Oxaloacetate. L-Aspartate + 2-Oxoglutarate <=> Oxaloacetate + L-Glutamate (R00355, EC 2.6.1.1). Catalysed by aspartate aminotransferase: HEC60_01810.
* Oxaloacetate <=> Phosphoenolpyruvate. ATP + Oxaloacetate <=> ADP + Phosphoenolpyruvate + CO2 (R00341, EC 4.1.1.49). Catalysed by phosphoenolpyruvate carboxykinase (ATP): pckA (HEC60_16420).
* Pyruvate <=> Phosphoenolpyruvate. ATP + Pyruvate + H2O <=> AMP + Phosphoenolpyruvate + Orthophosphate (R00199, EC 2.7.9.2). Catalysed by pyruvate, water dikinase: ppsA (HEC60_06860).
* Pyruvate <=> Phosphoenolpyruvate. ATP + Pyruvate <=> ADP + Phosphoenolpyruvate (R00200, EC 2.7.1.40). Catalysed by pyruvate kinase: pykF (HEC60_06760), pyk (HEC60_07905).
* Pyruvate <=> Acetyl-CoA. Pyruvate + CoA + NAD+ <=> Acetyl-CoA + CO2 + NADH + H+ (R00209, EC 1.2.1.104). Catalysed by pyruvate dehydrogenase E1 component: aceE (HEC60_21755); dihydrolipoyl dehydrogenase: lpdA; pyruvate dehydrogenase E2 component (dihydrolipoyllysine-residue acetyltransferase): aceF (HEC60_21760).
* Pyruvate <=> Acetyl-CoA. 2 Reduced ferredoxin + Acetyl-CoA + CO2 + 2 H+ <=> 2 Oxidized ferredoxin + Pyruvate + CoA (R01196, EC 1.2.7.1). Catalysed by pyruvate-ferredoxin/flavodoxin oxidoreductase: nifJ (HEC60_05010).
* 4-Coumarate <=> 4-Hydroxystyrene. 4-Coumarate <=> 4-Hydroxystyrene + CO2 (R02952, EC 4.1.1.102). Catalysed by flavin prenyltransferase: HEC60_03615, HEC60_09295, HEC60_10945.
* Sinapyl alcohol <=> Syringyl lignin (R03919, EC 1.11.1.21). Catalysed by catalase-peroxidase: katG (HEC60_18420).
* Dopamine <=> 3,4-Dihydroxyphenylacetaldehyde. Dopamine + H2O + Oxygen <=> 3,4-Dihydroxyphenylacetaldehyde + Ammonia + Hydrogen peroxide (R04300, EC 1.4.3.21). Catalysed by primary-amine oxidase: tynA (HEC60_05130).
* L-Tyrosine <=> 3-(4-Hydroxyphenyl)pyruvate. L-Tyrosine + 2-Oxoglutarate <=> 3-(4-Hydroxyphenyl)pyruvate + L-Glutamate (R00734, EC 2.6.1.1, 2.6.1.57, 2.6.1.9). Catalysed by aspartate aminotransferase: HEC60_01810; histidinol-phosphate aminotransferase: hisC; aromatic-amino-acid transaminase: tyrB.
* Coniferyl alcohol <=> Guaiacyl lignin (R02596, EC 1.11.1.21). Catalysed by catalase-peroxidase: katG.
* 4-Coumaryl alcohol <=> p-Hydroxyphenyl lignin (R04007, EC 1.11.1.21). Catalysed by catalase-peroxidase: katG.
* Dimethylallyl diphosphate <=> tRNA containing 6-isopentenyladenosine. Dimethylallyl diphosphate + tRNA adenine <=> Diphosphate + tRNA containing 6-isopentenyladenosine (R01122, EC 2.5.1.75). Catalysed by tRNA dimethylallyltransferase: miaA (HEC60_19840).
* Dimethylallyl diphosphate <=> 1-Hydroxy-2-methyl-2-butenyl 4-diphosphate. Dimethylallyl diphosphate + 2 Oxidized ferredoxin + H2O <=> 1-Hydroxy-2-methyl-2-butenyl 4-diphosphate + 2 Reduced ferredoxin + 2 H+ (R08210, EC 1.17.7.4). Catalysed by 4-hydroxy-3-methylbut-2-en-1-yl diphosphate reductase: ispH.
* Menaquinone <=> Menaquinol. Menaquinone + H+ + NADH <=> Menaquinol + NAD+ (R02964, EC 1.6.5.2). Catalysed by NAD(P)H dehydrogenase (quinone): wrbA (HEC60_02445); NAD(P)H dehydrogenase (quinone): HEC60_20020.
* Phenazine-1-carboxylate <=> 1-Hydroxyphenazine. Phenazine-1-carboxylate + NADH + Oxygen + H+ <=> 1-Hydroxyphenazine + NAD+ + CO2 + H2O (R11578, EC 1.14.13.218). Catalysed by 5-methylphenazine-1-carboxylate 1-monooxygenase: HEC60_05120.
* Isochorismate <=> (2S,3S)-2,3-Dihydro-2,3-dihydroxybenzoate. Isochorismate + H2O <=> (2S,3S)-2,3-Dihydro-2,3-dihydroxybenzoate + Pyruvate (R03037, EC 3.3.2.1). Catalysed by bifunctional isochorismate lyase / aryl carrier protein: HEC60_00265.
* (2S,3S)-2,3-Dihydro-2,3-dihydroxybenzoate <=> 2,3-Dihydroxybenzoate. (2S,3S)-2,3-Dihydro-2,3-dihydroxybenzoate + NAD+ <=> 2,3-Dihydroxybenzoate + NADH + H+ (R01505, EC 1.3.1.28). Catalysed by 2,3-dihydro-2,3-dihydroxybenzoate dehydrogenase: dhbA (HEC60_00270).
* 2,3-Dihydroxybenzoate <=> Enterochelin. 6 ATP + 3 2,3-Dihydroxybenzoate + 3 L-Serine <=> Enterochelin + 6 AMP + 6 Diphosphate (R07644, EC 6.3.2.14). Catalysed by bifunctional isochorismate lyase / aryl carrier protein: HEC60_00265; enterobactin synthetase component D / holo-[acyl-carrier protein] synthase: entD (HEC60_00205); 2,3-dihydroxybenzoate---[aryl-carrier protein] ligase: entE (HEC60_00260); L-serine---[L-seryl-carrier protein] ligase: entF (HEC60_00225).
* Phylloquinol <=> Phylloquinone. Phylloquinone + NADH + H+ <=> Phylloquinol + NAD+ (R03816, EC 1.6.5.2). Catalysed by NAD(P)H dehydrogenase (quinone): wrbA; NAD(P)H dehydrogenase (quinone): HEC60_20020.
* L-Valine <=> 3-Methyl-2-oxobutanoic acid. L-Valine + Pyruvate <=> 3-Methyl-2-oxobutanoic acid + L-Alanine (R01215, EC 2.6.1.66). Catalysed by valine--pyruvate aminotransferase: avtA (HEC60_17170); alanine-synthesizing transaminase: alaA (HEC60_10800).
* 2-Oxoglutarate <=> Succinyl-CoA. 2-Oxoglutarate + CoA + NAD+ <=> Succinyl-CoA + CO2 + NADH + H+ (R08549, EC 1.2.1.105). Catalysed by 2-oxoglutarate dehydrogenase E1 component: sucA (HEC60_00750); dihydrolipoyl dehydrogenase: lpdA; 2-oxoglutarate dehydrogenase E2 component (dihydrolipoamide succinyltransferase): odhB (HEC60_00755).
* L-Glutamate <=> 2-Oxoglutarate. 2 L-Glutamate + NADP+ <=> L-Glutamine + 2-Oxoglutarate + NADPH + H+ (R00114, EC 1.4.1.13). Catalysed by glutamate synthase (NADPH) large chain: gltB (HEC60_15530); glutamate synthase (NADPH) small chain: HEC60_15535.
* L-Glutamate <=> L-Glutamyl 5-phosphate. ATP + L-Glutamate <=> ADP + L-Glutamyl 5-phosphate (R00239, EC 2.7.2.11). Catalysed by glutamate 5-kinase: proB (HEC60_22355).
* L-Glutamate <=> N-Acetyl-L-glutamate. Acetyl-CoA + L-Glutamate <=> CoA + N-Acetyl-L-glutamate (R00259, EC 2.3.1.1). Catalysed by amino-acid N-acetyltransferase: argA (HEC60_13680).
* N-Acetyl-L-glutamate <=> N-Acetyl-L-glutamate 5-phosphate. ATP + N-Acetyl-L-glutamate <=> ADP + N-Acetyl-L-glutamate 5-phosphate (R02649, EC 2.7.2.8). Catalysed by acetylglutamate kinase: argB (HEC60_17580).
* Uroporphyrinogen I <=> Coproporphyrinogen I. Uroporphyrinogen I <=> Coproporphyrinogen I + 4 CO2 (R04972, EC 4.1.1.37). Catalysed by uroporphyrinogen decarboxylase: hemE.
* Heme <=> Heme O. Heme + H2O + trans,trans-Farnesyl diphosphate <=> Heme O + Diphosphate (R07411, EC 2.5.1.141). Catalysed by heme o synthase: cyoE (HEC60_22980).
* 3-Phospho-D-glycerate <=> 3-Phospho-D-glyceroyl phosphate. ATP + 3-Phospho-D-glycerate <=> ADP + 3-Phospho-D-glyceroyl phosphate (R01512, EC 2.7.2.3). Catalysed by phosphoglycerate kinase: pgk (HEC60_14150).
* 3-Phospho-D-glycerate <=> 3-Phosphonooxypyruvate. 3-Phospho-D-glycerate + NAD+ <=> 3-Phosphonooxypyruvate + NADH + H+ (R01513, EC 1.1.1.95). Catalysed by D-3-phosphoglycerate dehydrogenase / 2-oxoglutarate reductase: serA (HEC60_14060).
* L-Serine <=> Pyruvate. L-Serine <=> Pyruvate + Ammonia (R00220, EC 4.3.1.17, 4.3.1.19). Catalysed by L-serine dehydratase: sdaA (HEC60_04535), HEC60_13620, tdcG (HEC60_15095); threonine dehydratase: tdcB (HEC60_15115), ilvA (HEC60_18630).
* L-Serine <=> O-Phospho-L-serine. O-Phospho-L-serine + H2O <=> L-Serine + Orthophosphate (R00582, EC 3.1.3.3). Catalysed by phosphoserine phosphatase: serB (HEC60_21165).
* O-Phospho-L-serine <=> 3-Phosphonooxypyruvate. O-Phospho-L-serine + 2-Oxoglutarate <=> 3-Phosphonooxypyruvate + L-Glutamate (R04173, EC 2.6.1.52). Catalysed by phosphoserine aminotransferase: serC (HEC60_01685).
* L-Serine <=> L-Cysteine. L-Serine + Hydrogen sulfide <=> L-Cysteine + H2O (R00891, EC 4.2.1.22). Catalysed by cystathionine beta-synthase: HEC60_14845.
* L-Serine <=> L-Cystathionine. L-Serine + L-Homocysteine <=> L-Cystathionine + H2O (R01290, EC 4.2.1.22). Catalysed by cystathionine beta-synthase: HEC60_14845.
* L-Cystathionine <=> L-Cysteine. L-Cystathionine + H2O <=> L-Cysteine + Ammonia + 2-Oxobutanoate (R01001, EC 4.4.1.1). Catalysed by cystathionine gamma-lyase: HEC60_14850.
* L-Cystathionine <=> L-Homocysteine. L-Cystathionine + H2O <=> L-Homocysteine + Ammonia + Pyruvate (R01286, EC 4.4.1.13). Catalysed by cysteine-S-conjugate beta-lyase: metC (HEC60_14585); cysteine-S-conjugate beta-lyase: HEC60_06375, HEC60_14545, HEC60_15180.
* L-Homocysteine <=> L-Methionine. 5-Methyltetrahydrofolate + L-Homocysteine <=> Tetrahydrofolate + L-Methionine (R00946, EC 2.1.1.13). Catalysed by 5-methyltetrahydrofolate--homocysteine methyltransferase: metH (HEC60_19225).
* 2-(2'-Methylthio)ethylmalic acid <=> 3-(2'-Methylthio)ethylmalic acid (R08620, EC 4.2.1.170). Catalysed by 3-isopropylmalate/(R)-2-methylmalate dehydratase large subunit: leuC.
* 2-Oxo-5-methylthiopentanoic acid <=> Homomethionine. 2-Oxo-5-methylthiopentanoic acid + L-Amino acid <=> Homomethionine + 2-Oxo acid (R08622, EC 2.6.1.-). Catalysed by branched-chain amino acid aminotransferase: HEC60_18620.
* L-Homocysteine <=> L-Methionine. 5-Methyltetrahydropteroyltri-L-glutamate + L-Homocysteine <=> Tetrahydropteroyltri-L-glutamate + L-Methionine (R04405, EC 2.1.1.14). Catalysed by 5-methyltetrahydropteroyltriglutamate--homocysteine methyltransferase: metE (HEC60_18870).
* D-Glycerate <=> 2-Phospho-D-glycerate. D-Glycerate + ATP <=> 2-Phospho-D-glycerate + ADP (R08572, EC 2.7.1.165). Catalysed by glycerate 2-kinase: HEC60_11745.
* 2-Phospho-D-glycerate <=> Phosphoenolpyruvate. 2-Phospho-D-glycerate <=> Phosphoenolpyruvate + H2O (R00658, EC 4.2.1.11). Catalysed by enolase 1/2/3: eno (HEC60_07680), eno (HEC60_13555).
* 2-Phospho-D-glycerate <=> 3-Phospho-D-glycerate (R01518, EC 5.4.2.11, 5.4.2.12). Catalysed by 2,3-bisphosphoglycerate-dependent phosphoglycerate mutase: gpmA (HEC60_00875); 2,3-bisphosphoglycerate-independent phosphoglycerate mutase: gpmM (HEC60_17320); 2,3-bisphosphoglycerate-dependent phosphoglycerate mutase: gpmB (HEC60_21200).
* Ammonia <=> Carbamoyl phosphate. ATP + Ammonia + HCO3- <=> ADP + Carbamoyl phosphate + H2O (R00150, EC 2.7.2.2). Catalysed by carbamate kinase: HEC60_12955, HEC60_14140, HEC60_20290, arcC (HEC60_20675).
* Ammonia <=> L-Glutamine. L-Glutamine + H2O <=> L-Glutamate + Ammonia (R00256, EC 3.5.1.2, 6.3.5.5). Catalysed by glutaminase: glsB (HEC60_05970), glsA (HEC60_20915); carbamoyl-phosphate synthase large subunit: carB; carbamoyl-phosphate synthase small subunit: carA.
* L-Proline <=> (S)-1-Pyrroline-5-carboxylate. L-Proline + NAD+ <=> (S)-1-Pyrroline-5-carboxylate + NADH + H+ (R01248, EC 1.5.1.2). Catalysed by pyrroline-5-carboxylate reductase: proC (HEC60_22750).
* L-Proline <=> (S)-1-Pyrroline-5-carboxylate. L-Proline + NADP+ <=> (S)-1-Pyrroline-5-carboxylate + NADPH + H+ (R01251, EC 1.5.1.2). Catalysed by pyrroline-5-carboxylate reductase: proC.
* L-Proline <=> (S)-1-Pyrroline-5-carboxylate. L-Proline + Quinone <=> (S)-1-Pyrroline-5-carboxylate + Hydroquinone (R01253, EC 1.5.5.2). Catalysed by RHH-type transcriptional regulator, proline utilization regulon repressor / proline dehydrogenase / delta 1-pyrroline-5-carboxylate dehydrogenase: putA (HEC60_02470).
* ATP + Glycerol <=> ADP + sn-Glycerol 3-phosphate (R00847, EC 2.7.1.30). Catalysed by glycerol kinase: glpK (HEC60_18525).
* Phosphatidate <=> CDP-diacylglycerol. CDP-diacylglycerol + H2O <=> CMP + Phosphatidate (R01797, EC 3.6.1.26). Catalysed by CDP-diacylglycerol pyrophosphatase: HEC60_07640, HEC60_17540.
* CDP-diacylglycerol <=> Phosphatidylserine. CDP-diacylglycerol + L-Serine <=> CMP + Phosphatidylserine (R01800, EC 2.7.8.8). Catalysed by CDP-diacylglycerol---serine O-phosphatidyltransferase: pssA (HEC60_12240).
* Phosphatidylserine <=> Phosphatidylethanolamine. Phosphatidylserine <=> Phosphatidylethanolamine + CO2 (R02055, EC 4.1.1.65). Catalysed by phosphatidylserine decarboxylase: HEC60_02945, psd (HEC60_19785).
* Phosphatidate <=> CDP-diacylglycerol. CTP + Phosphatidate <=> Diphosphate + CDP-diacylglycerol (R01799, EC 2.7.7.41). Catalysed by phosphatidate cytidylyltransferase: cdsA (HEC60_22015).
* Phosphatidate <=> 1-Acyl-sn-glycerol 3-phosphate. Phosphatidate + CoA <=> 1-Acyl-sn-glycerol 3-phosphate + Acyl-CoA (R02241, EC 2.3.1.51). Catalysed by 1-acyl-sn-glycerol-3-phosphate acyltransferase: plsC (HEC60_14620).
